iCN718 strain model 470.1864: Tryptophan metabolism
Organism: Acinetobacter baumannii strain 470.1864
11 reactions and 16 genes.

1. Tryptophanyl-tRNA synthetase, EC 6.1.1.2
   ATP C10H12N5O13P3 + TRNA(Trp) + L-Tryptophan -> AMP C10H12N5O7P + Diphosphate + L-Tryptophanyl-tRNA(Trp)  (cytosol)
   Genes: ABAYE0788

2. Amidase, EC 3.5.1.4
   H2O + Indole 3 acetamide C10H10N2O <-> Indole 3 acetate C10H8NO2 + Ammonium  (cytosol)
   Genes: ABAYE1700 or ABAYE2422

3. L-Formylkynurenine hydrolase, EC 3.7.1.3
   L Formylkynurenine C11H12N2O4 + H2O <-> L-Alanine + H+ + N-Formylanthranilate  (cytosol)
   Genes: ABAYE1599

4. Kynureninase, EC 3.7.1.3
   L Kynurenine C10H12N2O3 + H2O <-> L-Alanine + Anthranilate + H+  (cytosol)
   Genes: ABAYE1599

5. 3 Hydroxy L kynurenine hydrolase, EC 3.7.1.3
   H2O + 3 Hydroxy L kynurenine C10H12N2O4 <-> 3 Hydroxyanthranilate C7H7NO3 + L-Alanine  (cytosol)
   Genes: ABAYE1599

6. CTLSE
   2 3 Hydroxyanthranilate C7H7NO3 + 2 O2 -> Cinnavalinante + 2 Hydrogen peroxide  (cytosol)
   Genes: ABAYE2270 or ABAYE2342 or ABAYE3366

7. Indole 3 pyruvate decarboxylase, EC 4.1.1.43, 4.1.1.74
   H+ + Indolepyruvate C11H8NO3 <-> CO2 + Indole 3 acetaldehyde C10H9NO  (cytosol)
   Genes: ABAYE1030

8. Aldehyde dehydrogenase (indole-3-acetaldehyde, NAD), EC 1.2.1.3
   H2O + Indole 3 acetaldehyde C10H9NO + NAD+ -> 2 H+ + Indole 3 acetate C10H8NO2 + NADH  (cytosol)
   Genes: ABAYE1028 or ABAYE1460 or ABAYE2333

9. Aldehyde dehydrogenase  indole 3 acetaldehyde  NADP, EC 1.2.1.5
   H2O + Indole 3 acetaldehyde C10H9NO + NADP+ -> 2 H+ + Indole 3 acetate C10H8NO2 + NADPH  (cytosol)
   Genes: ABAYE1028 or ABAYE1460 or ABAYE2333

10. ODH2E
   2 Oxoadipate + CoA + NAD+ -> CO2 + Glutaryl-CoA mitochondria + NADH  (cytosol)
   Genes: ABAYE0780

11. MTFF
   5-Methyltetrahydrofolate + 3-(2-Aminoethyl)-1H-indol-5-ol <-> 5-Formyltetrahydrofolate + H2O + 5-MeOT  (cytosol)
   Genes: ABAYE0624 or ABAYE2481 or ABAYE2566 or ABAYE2771